One subsystem of AGORA2 Streptococcus pneumoniae GA44500, a genome-scale metabolic model of Streptococcus pneumoniae GA44500, version 2.01: 22 reactions and 16 genes.

1. Carbamoyl-Phosphate Synthase (Glutamine-Hydrolysing), EC 6.3.5.5
   2 ATP + L-glutamine + H2O + Bicarbonate -> 2 ADP + Carbamoyl phosphate + L-glutamate + 2 H+ + phosphate  (cytosol)
   Genes: 760826.3.1344_1.peg or 760826.3.1345_4.peg

2. aspartate carbamoyltransferase, EC 2.1.3.2
   L-aspartate + Carbamoyl phosphate -> N-Carbamoyl-L-aspartate + H+ + phosphate  (cytosol)
   Genes: 760826.3.1346_5.peg

3. Dihydroorotase, EC 3.5.2.3
   (S)-dihydroorotate + H2O <-> N-Carbamoyl-L-aspartate + H+  (cytosol)
   Genes: 760826.3.1235_6.peg or 760826.3.1236_6.peg

4. CTP Synthase (Glutamine), EC 6.3.4.2
   ATP + L-glutamine + H2O + UTP -> ADP + CTP + L-glutamate + 2 H+ + phosphate  (cytosol)
   Genes: 760826.3.555_19.peg

5. Fumarate dependent DHORD, EC 1.3.98.1
   (S)-dihydroorotate + Fumarate -> Orotate + Succinate  (cytosol)
   Genes: 760826.3.819_9.peg

6. Orotidine-5-phosphate pyrophosphate phosphoribosyltransferase, EC 2.4.2.10
   Orotate + 5-Phospho-alpha-D-ribose 1-diphosphate -> Orotidine 5-phosphate + Diphosphate  (cytosol)
   Genes: 760826.3.753_13.peg

7. Orotidine-5-Phosphate Decarboxylase, EC 4.1.1.23
   H+ + Orotidine 5-phosphate -> CO2 + UMP  (cytosol)
   Genes: 760826.3.752_14.peg

8. Uridine Kinase (ATP:Uridine), EC 2.7.1.213, 2.7.1.48
   ATP + Uridine -> ADP + H+ + UMP  (cytosol)
   Genes: SPAR85_RS09775

9. cytidine kinase (dCTP:Cytidine), EC 2.7.1.48
   Cytidine + dCTP -> CMP + dCDP + H+  (cytosol)
   Genes: SPAR85_RS09775

10. cytidine kinase (dUTP:Cytidine), EC 2.7.1.48
   Cytidine + dUTP -> CMP + dUDP + H+  (cytosol)
   Genes: SPAR85_RS09775

11. cytidine kinase (dATP:Cytidine), EC 2.7.1.48
   Cytidine + dATP -> CMP + dADP + H+  (cytosol)
   Genes: SPAR85_RS09775

12. cytidine kinase (dGTP:Cytidine), EC 2.7.1.48
   Cytidine + dGTP -> CMP + dGDP + H+  (cytosol)
   Genes: SPAR85_RS09775

13. cytidine kinase (dTTP:Cytidine), EC 2.7.1.48
   Cytidine + dTTP -> CMP + dTDP + H+  (cytosol)
   Genes: SPAR85_RS09775

14. uridine kinase (GTP:Uridine), EC 2.7.1.48
   GTP + Uridine -> GDP + H+ + UMP  (cytosol)
   Genes: SPAR85_RS09775

15. uridine kinase (ITP:Uridine), EC 2.7.1.48
   ITP(3-) + Uridine -> H+ + IDP(3-) + UMP  (cytosol)
   Genes: SPAR85_RS09775

16. uridine kinase (UTP:Uridine), EC 2.7.1.48
   Uridine + UTP -> H+ + UDP + UMP  (cytosol)
   Genes: SPAR85_RS09775

17. uridine kinase (dCTP:Uridine), EC 2.7.1.48
   dCTP + Uridine -> dCDP + H+ + UMP  (cytosol)
   Genes: SPAR85_RS09775

18. uridine kinase (dUTP:Uridine), EC 2.7.1.48
   dUTP + Uridine -> dUDP + H+ + UMP  (cytosol)
   Genes: SPAR85_RS09775

19. uridine kinase (dATP:Uridine), EC 2.7.1.48
   dATP + Uridine -> dADP + H+ + UMP  (cytosol)
   Genes: SPAR85_RS09775

20. uridine kinase (dGTP:Uridine), EC 2.7.1.48
   dGTP + Uridine -> dGDP + H+ + UMP  (cytosol)
   Genes: SPAR85_RS09775

21. uridine kinase (dTTP:Uridine), EC 2.7.1.48
   dTTP + Uridine -> dTDP + H+ + UMP  (cytosol)
   Genes: SPAR85_RS09775

22. yUMP synthetase, EC 4.2.1.70
   alpha-D-Ribose 5-phosphate + uracil <-> H2O + Pseudouridine 5-phosphate  (cytosol)
   Genes: (SPAR85_RS11730 and SPAR85_RS09785) or (unknown gene and SPAR85_RS13090 and (SPAR85_RS05635 or SPAR85_RS07315) and unknown gene and SPAR85_RS08515 and unknown gene)

Genes: 760826.3.1346_5.peg, 760826.3.1344_1.peg, 760826.3.1345_4.peg, 760826.3.555_19.peg, 760826.3.819_9.peg, 760826.3.1235_6.peg, 760826.3.1236_6.peg, 760826.3.752_14.peg, 760826.3.753_13.peg, SPAR85_RS09775, SPAR85_RS11730, SPAR85_RS09785, SPAR85_RS13090, SPAR85_RS05635, SPAR85_RS07315, SPAR85_RS08515

Subsystem: Pyrimidine synthesis